Aromatic Compounds Degradation, B Ketoadipate pathway in Pseudomonas putida KT2440
Subsystem of iJN1463_naringenin_mod (SBGlab/introduccion_a_FLYCOP), a genome-scale metabolic model of Pseudomonas putida KT2440. It holds 23 reactions and 29 genes.
The model file names no subsystems; reactions are grouped by the subsystem or pathway that their identifiers have in BiGG, VMH, KEGG or MetaCyc, so a group may be only a fragment of its pathway.

- 3,4-Dihydroxy-trans-cinnamate + ATP + CoA → AMP + Caffeoyl-CoA + Diphosphate in the cytosol. Feruloyl coenzyme A synthetase  AMP forming (EC 6.2.1.12), encoded by PP_3356.
- Caffeoyl-CoA + H2O → 3,4-dihydroxybenzaldehyde + Acetyl-CoA in the cytosol. Enoyl CoA hydratasealdolase, encoded by PP_3358.
- 3,4-dihydroxybenzaldehyde + H2O + NAD+ → 3,4-Dihydroxybenzoate + 2 H+ + NADH in the cytosol. Vanillin NAD oxidoreductase  34dhbald, encoded by PP_3357.
- 3,4-Dihydroxybenzoate + O2 → Cis,cis-Butadiene-1,2,4-tricarboxylate + 2 H+ in the cytosol. Protocatechuate 3 4 dioxygenase (EC 1.13.11.3), encoded by PP_4655 and PP_4656.
- Cis,cis-Butadiene-1,2,4-tricarboxylate + H+ → 4-Carboxymuconolactone in the cytosol. 3 carboxy cis cis muconate cycloisomerase (EC 5.5.1.2), encoded by PP_1379.
- 4-Carboxymuconolactone + H+ → 5-Oxo-4,5-dihydrofuran-2-acetate + CO2 in the cytosol. 4-CARBOXYMUCONOLACTONE-DECARBOXYLASE-RXN (EC 4.1.1.44), encoded by PP_1381 or PP_3648.
- Mucolactone ⇌ 5-Oxo-4,5-dihydrofuran-2-acetate in the cytosol. Mucolactone isomerase (EC 5.3.3.4), encoded by PP_3714.
- 5-Oxo-4,5-dihydrofuran-2-acetate + H2O → 3-Oxoadipate + H+ in the cytosol. 3-oxoadipate enol-lactone hydrolase (EC 3.1.1.24), encoded by PP_1380.
- 3-Oxoadipate + Succinyl-CoA → 3-Oxoadipyl-CoA + Succinate in the cytosol. 3-oxoadipate CoA-transferase (EC 2.8.3.6), encoded by PP_3951 and PP_3952.
- 3-Dehydroshikimate → 3,4-Dihydroxybenzoate + H2O in the cytosol. Dehydroshikimate dehydratase (EC 4.2.1.118), encoded by PP_2554.
- Benzoate + H+ + O2 + NADH → Cis-1,2-Dihydroxycyclohexa-3,5-diene-1-carboxylate + NAD+ in the cytosol. Benzoate 1,2-dioxygenase (EC 1.14.12.10), encoded by (pWW0_102 and pWW0_101 and pWW0_100) or (PP_3161 and PP_3162 and PP_3163).
- Cis-1,2-Dihydroxycyclohexa-3,5-diene-1-carboxylate + NAD+ → CO2 + Catechol + NADH in the cytosol. 1,2-dihydrodihydroxybenzoate dehydrogenase (EC 1.3.1.25), encoded by PP_3164 or pWW0_099.
- Catechol + O2 → Cis,cis-Muconate + 2 H+ in the cytosol. Catechol 1,2-dioxygenase; (EC 1.13.11.1), encoded by PP_3166 or PP_3713.
- Cis,cis-Muconate + H+ ⇌ Mucolactone in the cytosol. Muconate cycloisomerase (EC 5.5.1.1), encoded by PP_3715.
- Coniferol + NAD+ → Coniferyl aldehyde + H+ + NADH in the cytosol. Coniferyl alcohol dehydrogenase, encoded by PP_2426.
- Coniferyl aldehyde + H2O + NAD+ → Ferulate + 2 H+ + NADH in the cytosol. Coniferyl aldehyde dehydrogenase (EC 1.2.1.68), encoded by PP_5120.
- ATP + CoA + Ferulate → AMP + Feruloyl-CoA + Diphosphate in the cytosol. Feruloyl coenzyme A synthetase  AMP forming (EC 6.2.1.12, 6.2.1.34), encoded by PP_3356.
- Feruloyl-CoA + H2O → Acetyl-CoA + Vanillin in the cytosol. Enoyl coa hydratasealdolase (EC 4.1.2.41), encoded by PP_3358.
- H2O + NAD+ + Vanillin → 2 H+ + NADH + Vanillate in the cytosol. VanillinNAD oxidoreductase (EC 1.2.1.67), encoded by PP_3357.
- H+ + O2 + NADH + Vanillate → 3,4-Dihydroxybenzoate + Formaldehyde + H2O + NAD+ in the cytosol. Vanillateoxygen oxidoreductase  demethylating (EC 1.14.13.82), encoded by PP_3736 and PP_3737.
- Trans 4 Hydroxycinnamate + ATP + CoA → P coumaroyl CoA C30H38N7O18P3S1 + AMP + Diphosphate in the cytosol. 4-Coumarate:Coa Ligase (AMP-Forming) (EC 6.2.1.12), encoded by PP_3356.
- P coumaroyl CoA C30H38N7O18P3S1 + H2O → 4-Hydroxybenzaldehyde + Acetyl-CoA in the cytosol. Enoyl CoA hydratasealdolase, encoded by PP_3358.
- 4-Hydroxybenzoate + H+ + O2 + NADPH → 3,4-Dihydroxybenzoate + H2O + NADP+ in the cytosol. 4 hydroxybenzoate NADPHoxygen oxidoreductase  3 hydroxylating (EC 1.14.13.2, 1.14.13.33), encoded by PP_3537.